Thiamine metabolism in Lacticaseibacillus rhamnosus
Subsystem of Lactobacillus rhamnosus PEL6 (Tjmoutinho/Lactobacillus), a genome-scale metabolic model of Lacticaseibacillus rhamnosus. It holds 7 reactions and 8 genes.
The model file names no subsystems; reactions are grouped by the subsystem or pathway that their identifiers have in BiGG, VMH, KEGG or MetaCyc, so a group may be only a fragment of its pathway.

reaction | equation | compartment | EC | gene rule | PMID
rxn00440_c: ATP:thiamine diphosphotransferase | ATP + Thiamin <-> AMP + TPP + H+ | cytosol | 2.7.6.2 | 1457396_._3_._peg_._1461 | -
rxn00438_c: ATP:thiamin-phosphate phosphotransferase | ATP + H+ + Thiamine phosphate <-> ADP + TPP | cytosol | 2.7.4.16 | 1457396_._3_._peg_._243 | -
rxn01537_c: Thiamin hydrolase | H2O + Thiamin -> H+ + Toxopyrimidine + 4-Methyl-5--2-hydroxyethyl-thiazole | cytosol | 3.5.99.2 | 1457396_._3_._peg_._2501 or 1457396_._3_._peg_._2667 | -
rxn02484_c: ATP:4-amino-5-hydroxymethyl-2-methylpyrimidine 5-phosphotransferase | ATP + Toxopyrimidine <-> ADP + H+ + 4-Amino-5-phosphomethyl-2-methylpyrimidine | cytosol | 2.7.1.49 | 1457396_._3_._peg_._2497 or 1457396_._3_._peg_._817 | -
rxn03108_c: ATP:4-amino-2-methyl-5-phosphomethylpyrimidine phosphotransferase | ATP + H+ + 4-Amino-5-phosphomethyl-2-methylpyrimidine <-> ADP + 4-Amino-2-methyl-5-diphosphomethylpyrimidine | cytosol | 2.7.4.7 | 1457396_._3_._peg_._2497 or 1457396_._3_._peg_._817 | -
rxn02305_c: 2-methyl-4-amino-5-hydroxymethylpyrimidine-diphosphate:4-methyl-5-(2-phosphoethyl)-thiazole 2-methyl-4-aminopyridine-5-methenyltransferase | 4-Methyl-5--2-phosphoethyl-thiazole + 4-Amino-2-methyl-5-diphosphomethylpyrimidine <-> PPi + Thiamine phosphate | cytosol | 2.5.1.3 | 1457396_._3_._peg_._2498 | -
rxn03075_c: ATP:4-methyl-5-(2-hydroxyethyl)-thiazole 2-phosphotransferase | ATP + 4-Methyl-5--2-hydroxyethyl-thiazole <-> ADP + H+ + 4-Methyl-5--2-phosphoethyl-thiazole | cytosol | 2.7.1.50 | 1457396_._3_._peg_._2499 | -